One subsystem of ModelinRefCondition_dgdg161_c (bgoli/cbmpy-dev), a genome-scale metabolic model of an organism or community that the file does not name: 19 reactions.
The model file names no subsystems; reactions are grouped by the subsystem or pathway that their identifiers have in BiGG, VMH, KEGG or MetaCyc, so a group may be only a fragment of its pathway.

- H+ + NADPH + Precorrin 6A -> NADP+ + Precorrin 6B in the cytosol. precorrin-6A reductase (EC 1.3.1.54), no gene assigned.
- 2 S-Adenosyl-L-methionine + Precorrin 6B -> 2 H+ + CO2 + 2 S-Adenosyl-L-homocysteine + Precorrin 8 in the cytosol. precorrin-6Y C5,15-methyltransferase (decarboxylating) (EC 2.1.1.132), no gene assigned.
- 2 ATP + H2O + 2 L-Glutamine + Reduced ferredoxin + Hydrogenobyrinate -> 2 ADP + H+ + Diphosphate + 2 L-Glutamate + Oxidized ferredoxin + Hydrogenobyrinate a,c diamide in the cytosol. Hydrogenobyrinate  <=> Hydrogenobyrinate a,c diamide, no gene assigned.
- H+ + Chlorophyllide a + Phytyl diphosphate -> Diphosphate + Chlorophyll a in the cytosol. chlorophyll a synthase (EC 2.5.1.62), no gene assigned.
- S-Adenosyl-L-methionine + dihydrosirohydrochlorin -> H+ + S-Adenosyl-L-homocysteine + Precorrin 3 A in the cytosol. precorrin-2 C20-methyltransferase (EC 2.1.1.130), no gene assigned.
- H+ + 0.5 O2 + Precorrin 3 A -> Precorrin 3B in the cytosol. Precorrin 3A + Oxygen <=> Precorrin 3B, no gene assigned.
- S-Adenosyl-L-methionine + Precorrin 3B -> 3 H+ + S-Adenosyl-L-homocysteine + Precorrin 4 in the cytosol. precorrin-3B C17-methyltransferase (EC 2.1.1.131), no gene assigned.
- S-Adenosyl-L-methionine + Precorrin 4 -> H+ + S-Adenosyl-L-homocysteine + Precorrin 5 in the cytosol. precorrin-4 C11-methyltransferase (EC 2.1.1.133), no gene assigned.
- ATP + H+ + Cob(I)yrinate a,c diamide -> Adenosyl cobyrinate diamide + Inorganic triphosphate in the cytosol. cob(I)yrinic acid a,c-diamide adenosyltransferase (EC 2.5.1.17), no gene assigned.
- 4 H+ + Uroporphyrinogen I -> 4 CO2 + Coproporphyrinogen I in the cytosol. uroporphyrinogen decarboxylase (uroporphyrinogen I) (EC 4.1.1.37), no gene assigned.
- ATP + H2O + Protoporphyrin + magnesium <-> ADP + 3 H+ + Phosphate + Magnesium protoporphyrin in the cytosol. Mg-protoporphyrin IX magnesium-lyase (EC 6.6.1.1), no gene assigned.
- S-Adenosyl-L-methionine + Magnesium protoporphyrin -> S-Adenosyl-L-homocysteine + Magnesium protoporphyrin monomethyl ester in the cytosol. S-adenosyl-L-methionine_magnesium-protoporphyrin-IX O-methyltransferase (EC 2.1.1.11), no gene assigned.
- H2O + NADP+ + Magnesium protoporphyrin monomethyl ester -> H+ + NADPH + 13(1)-Hydroxy-magnesium-protoporphyrin IX 13-monomethyl ester in the cytosol. magnesium-protoporphyrin-IX 13-monomethyl ester,NADPH_h2o oxidoreductase (hydroxylating), no gene assigned.
- H+ + O2 + NADPH + 13(1)-Hydroxy-magnesium-protoporphyrin IX 13-monomethyl ester -> 2 H2O + NADP+ + 13(1)-Oxo-magnesium-protoporphyrin IX 13-monomethyl ester in the cytosol. magnesium-protoporphyrin-IX 13-monomethyl ester,NADPH_oxygen oxidoreductase (hydroxylating) (EC 1.14.13.81), no gene assigned.
- H+ + O2 + NADPH + 13(1)-Oxo-magnesium-protoporphyrin IX 13-monomethyl ester -> 2 H2O + NADP+ + Divinylprotochlorophyllide in the cytosol. magnesium-protoporphyrin-IX 13-monomethyl ester NADPH_oxygen oxidoreductase (hydroxylating) (EC 1.14.13.81), no gene assigned.
- H+ + NADPH + Divinylprotochlorophyllide -> NADP+ + Protochlorophyllide in the cytosol. divinyl protochlorophyllide a 8-vinyl-reductase (EC 1.3.1.75), no gene assigned.
- NADP+ + 13(1)-Oxo-magnesium-protoporphyrin IX 13-monomethyl ester -> H+ + NADPH + Divinylprotochlorophyllide in the cytosol. magnesium-protoporphyrin-IX 13-monomethyl ester,NADPH, no gene assigned.
- NADP+ + 13(1)-Hydroxy-magnesium-protoporphyrin IX 13-monomethyl ester -> H+ + NADPH + 13(1)-Oxo-magnesium-protoporphyrin IX 13-monomethyl ester in the cytosol. magnesium-protoporphyrin-IX 13-monomethyl ester,NADPH, no gene assigned.
- H+ + O2 + NADPH + Magnesium protoporphyrin monomethyl ester -> H2O + NADP+ + 13(1)-Hydroxy-magnesium-protoporphyrin IX 13-monomethyl ester in the cytosol. magnesium-protoporphyrin-IX 13-monomethyl ester,NADPH_oxygen oxidoreductase (hydroxylating) (EC 1.14.13.81), no gene assigned.

Subsystem: Porphyrin and chlorophyll metabolism